One subsystem of 1262809.0 (lanl/friendlyNets), a genome-scale metabolic model of Clostridium sp. CAG:451: 9 reactions.
The model file names no subsystems; reactions are grouped by the subsystem or pathway that their identifiers have in BiGG, VMH, KEGG or MetaCyc, so a group may be only a fragment of its pathway.

1. all-trans-octaprenyl-diphosphate:4-hydroxybenzoate 3-octaprenyltransferase, EC 2.5.1.-, 2.5.1.39
   4-Hydroxybenzoate + Farnesylfarnesylgeraniol → 3-Octaprenyl-4-hydroxybenzoate + PPi + H+  (cytosol)

2. Chorismate hydroxymutase, EC 5.4.4.2, 5.4.99.6
   Chorismate → Isochorismate  (cytosol)

3. 2-succinyl-5-enolpyruvyl-6-hydroxy-3-cyclohexene-1-carboxylate synthase, EC 2.2.1.9
   Isochorismate + 2-Oxoglutarate + H+ → CO2 + 2-Succinyl-5-enolpyruvyl-6-hydroxy-3-cyclohexene-1-carboxylate  (cytosol)

4. 2-succinyl-6-hydroxy-2,4-cyclohexadiene-1-carboxylate synthase, EC 4.2.99.20
   2-Succinyl-5-enolpyruvyl-6-hydroxy-3-cyclohexene-1-carboxylate → SHCHC + Pyruvate  (cytosol)

5. (1R,6R)-6-hydroxy-2-succinylcyclohexa-2,4-diene-1-carboxylate hydrolyase (2-succinylbenzoate-forming), EC 4.2.1.113
   SHCHC → H2O + Succinylbenzoate  (cytosol)

6. O-Succinylbenzoate:CoA ligase (AMP-forming), EC 6.2.1.26
   Succinylbenzoate + ATP + CoA → PPi + AMP + H+ + Succinylbenzoyl-CoA  (cytosol)

7. rxn03396, EC 1.14.13.-
   2-Octaprenyl-6-methoxyphenol + NADPH + O2 → H2O + NADP + H+ + 2-Octaprenyl-6-methoxy-1,4-benzoquinone  (cytosol)

8. rxn03397_c0, EC 2.1.1.201
   2-Octaprenyl-6-methoxy-1,4-benzoquinone + S-Adenosyl-L-methionine → 2-Octaprenyl-3-methyl-6-methoxy-1,4-benzoquinone + S-Adenosyl-homocysteine + H+  (cytosol)

9. 2-Octaprenyl-3-methyl-6-methoxy-1,4-benzoquinone ,NADPH2:oxygen oxidoreductase, EC 1.14.13.-
   NADPH + O2 + H+ + 2-Octaprenyl-3-methyl-6-methoxy-1,4-benzoquinone → 2-Octaprenyl-3-methyl-5-hydroxy-6-methoxy-1,4-benzoquinone + H2O + NADP  (cytosol)

Subsystem: Ubiquinone and other terpenoid-quinone biosynthesis